One subsystem of filtered-Reactions.tbl (DriesClose/Validation-PaRMMoSaHN), a genome-scale metabolic model of an organism or community that the file does not name: 23 reactions and 9 genes.

1. L-serine ammonia-lyase, EC 4.3.1.17, 4.2.1.13
   L-Serine → Pyruvate + NH3  (cytosol)
   Genes: BPNJPA_06805 and BPNJPA_06810

2. pyruvate:pyruvate acetaldehydetransferase (decarboxylating), EC 2.2.1.6, 4.1.3.18
   2 Pyruvate + H+ → CO2 + ALCTT  (cytosol)
   Genes: BPNJPA_04755 or BPNJPA_09125

3. 2-Acetolactate pyruvate-lyase (carboxylating), EC 2.2.1.6, 4.1.3.18
   ALCTT + TPP ⇌ Pyruvate + 2-Hydroxyethyl-ThPP  (cytosol)
   Genes: BPNJPA_04755 or BPNJPA_09125

4. pyruvate:thiamin diphosphate acetaldehydetransferase (decarboxylating), EC 2.2.1.6, 4.1.3.18
   Pyruvate + H+ + TPP → CO2 + 2-Hydroxyethyl-ThPP  (cytosol)
   Genes: BPNJPA_04755 or BPNJPA_09125

5. (S)-2-Aceto-2-hydroxybutanoate pyruvate-lyase (carboxylating), EC 2.2.1.6, 4.1.3.18
   2-Hydroxyethyl-ThPP + 2-Oxobutyrate ⇌ TPP + 2-Aceto-2-hydroxybutanoate  (cytosol)
   Genes: BPNJPA_04755 or BPNJPA_09125

6. (S)-2-Acetolactate pyruvate-lyase (carboxylating), EC 2.2.1.6, 4.1.3.18
   TPP + (2S)-2-hydroxy-2-methyl-3-oxobutanoate ⇌ Pyruvate + 2-Hydroxyethyl-ThPP  (cytosol)
   Genes: BPNJPA_04755 or BPNJPA_09125

7. pyruvate:2-oxobutanoate acetaldehydetransferase (decarboxylating), EC 2.2.1.6, 4.1.3.18
   Pyruvate + H+ + 2-Oxobutyrate → CO2 + 2-Aceto-2-hydroxybutanoate  (cytosol)
   Genes: BPNJPA_04755 or BPNJPA_09125

8. (S)-2-Aceto-2-hydroxybutanoate:NADP+ oxidoreductase (isomerizing), EC 1.1.1.86, 1.1.1.89
   2-Aceto-2-hydroxybutanoate ⇌ (R)-3-Hydroxy-3-methyl-2-oxopentanoate  (cytosol)
   Genes: BPNJPA_06410

9. (R)-2,3-Dihydroxy-3-methylpentanoate:NADP+ oxidoreductase (isomerizing), EC 1.1.1.86, 1.1.1.89
   NADP + 2,3-Dihydroxy-3-methylvalerate ⇌ H+ + NADPH + (R)-3-Hydroxy-3-methyl-2-oxopentanoate  (cytosol)
   Genes: BPNJPA_06410

10. ketol-acid reductoisomerase (2-Acetolactate), EC 1.1.1.86, 1.1.1.89
   H+ + NADPH + 2-Aceto-2-hydroxybutanoate ⇌ NADP + 2,3-Dihydroxy-3-methylvalerate  (cytosol)
   Genes: BPNJPA_06410

11. (R)-2,3-Dihydroxy-3-methylpentanoate hydro-lyase, EC 4.2.1.9
   2,3-Dihydroxy-3-methylvalerate → H2O + 3MOP  (cytosol)
   Genes: BPNJPA_06200 or BPNJPA_09130

12. L-Isoleucine:2-oxoglutarate aminotransferase, EC 2.6.1.42
   2-Oxoglutarate + L-Isoleucine ⇌ L-Glutamate + 3MOP  (cytosol)
   Genes: BPNJPA_04765

13. L-Leucine:2-oxoglutarate aminotransferase, EC 2.6.1.42
   2-Oxoglutarate + L-Leucine ⇌ L-Glutamate + 4MOP  (cytosol)
   Genes: BPNJPA_04765

14. L-Valine:2-oxoglutarate aminotransferase, EC 2.6.1.42
   2-Oxoglutarate + L-Valine ⇌ L-Glutamate + 3-Methyl-2-oxobutanoate  (cytosol)
   Genes: BPNJPA_04765

15. dihydroxy-acid dehydratase (2,3-dihydroxy-3-methylpentanoate), EC 4.2.1.9
   2,3-Dihydroxy-3-methylvalerate → H2O + (R)-2-Oxo-3-methylpentanoate  (cytosol)
   Genes: BPNJPA_06200 or BPNJPA_09130

16. pyruvate:pyruvate acetaldehydetransferase (decarboxylating), EC 2.2.1.6, 4.1.3.18
   2 Pyruvate + H+ → CO2 + (2S)-2-hydroxy-2-methyl-3-oxobutanoate  (cytosol)
   Genes: BPNJPA_04755 or BPNJPA_09125

17. (R)-2,3-Dihydroxy-3-methylbutanoate:NADP+ oxidoreductase (isomerizing), EC 1.1.1.86, 1.1.1.89
   NADP + (2R)-2,3-dihydroxy-3-methylbutanoate ⇌ H+ + NADPH + (2S)-2-hydroxy-2-methyl-3-oxobutanoate  (cytosol)
   Genes: BPNJPA_06410

18. (S)-2-Acetolactate methylmutase, EC 1.1.1.86, 1.1.1.89
   (2S)-2-hydroxy-2-methyl-3-oxobutanoate ⇌ 2-Oxo-3-hydroxyisovalerate  (cytosol)
   Genes: BPNJPA_06410

19. (R)-2,3-Dihydroxy-3-methylbutanoate:NADP+ oxidoreductase (isomerizing), EC 1.1.1.86, 1.1.1.89
   NADP + 2,3-Dihydroxy-isovalerate ⇌ H+ + NADPH + 2-Oxo-3-hydroxyisovalerate  (cytosol)
   Genes: BPNJPA_06410

20. 2,3-Dihydroxy-3-methylbutanoate:NADP+ oxidoreductase (isomerizing), EC 1.1.1.86, 1.1.1.89
   ALCTT + H+ + NADPH → NADP + 2,3-Dihydroxy-isovalerate  (cytosol)
   Genes: BPNJPA_06410

21. 2,3-Dihydroxy-3-methylbutanoate hydro-lyase, EC 4.2.1.9
   2,3-Dihydroxy-isovalerate → H2O + 3-Methyl-2-oxobutanoate  (cytosol)
   Genes: BPNJPA_06200 or BPNJPA_09130

22. L-threonine ammonia-lyase (2-oxobutanoate-forming), EC 4.3.1.19, 4.2.1.16
   L-Threonine → NH3 + 2-Oxobutyrate  (cytosol)
   Genes: BPNJPA_08595

23. (R)-2,3-Dihydroxy-3-methylbutanoate hydro-lyase, EC 4.2.1.9
   (2R)-2,3-dihydroxy-3-methylbutanoate → H2O + 3-Methyl-2-oxobutanoate  (cytosol)
   Genes: BPNJPA_06200 or BPNJPA_09130

Subsystem: L-isoleucine biosynthesis I (from threonine)